Cardiolipin Biosynthesis CL(i-13:0/a-13:0/a-15:0/i-13:0) (SMP0055305, PW056222)

Organism: Homo sapiens
Category: Metabolite Pathway / Disease

Summary:
Cardiolipin (CL) is an important component of the inner mitochondrial membrane where it constitutes about 20% of the total lipid composition. It is essential for the optimal function of numerous enzymes that are involved in mitochondrial energy metabolism. (Wikipedia) Cardiolipin biosynthesis occurs mainly in the mitochondria, but there also exists an alternative synthesis route for CDP-diacylglycerol that takes place in the endoplasmic reticulum. This second route may supplement this pathway. All membrane-localized enzymes are coloured dark green in the image. First, dihydroxyacetone phosphate (or glycerone phosphate) from glycolysis is used by the cytosolic enzyme glycerol-3-phosphate dehydrogenase [NAD(+)] to synthesize sn-glycerol 3-phosphate. Second, the mitochondrial outer membrane enzyme glycerol-3-phosphate acyltransferase esterifies an acyl-group to the sn-1 position of sn-glycerol 3-phosphate to form 1-acyl-sn-glycerol 3-phosphate (lysophosphatidic acid or LPA). Third, the enzyme 1-acyl-sn-glycerol-3-phosphate acyltransferase converts LPA into phosphatidic acid (PA or 1,2-diacyl-sn-glycerol 3-phosphate) by esterifying an acyl-group to the sn-2 position of the glycerol backbone. PA is then transferred to the inner mitochondrial membrane to continue cardiolipin synthesis. Fourth, magnesium-dependent phosphatidate cytidylyltransferase catalyzes the conversion of PA into CDP-diacylglycerol. Fifth, CDP-diacylglycerol--glycerol-3-phosphate 3-phosphatidyltransferase synthesizes phosphatidylglycerophosphate (PGP). Sixth, phosphatidylglycerophosphatase and protein-tyrosine phosphatase dephosphorylates PGP to form phosphatidylglycerol (PG). Last, cardiolipin synthase catalyzes the synthesis of cardiolipin by transferring a phosphatidyl group from a second CDP-diacylglycerol to PG. It requires a divalent metal cation cofactor. Newly synthesized cardiolipins undergo remodeling, a process carried out by the enzyme tafazzin. A mutated tafazzin gene disrupts this post-synthetic remodeling and causes Barth syndrome (BTHS), an X-linked human disease (PMID: 16973164). BTHS patients seem to lack acyl specificity and consequently, many potential cardiolipin species can exist (PMID: 16226238).

Reactions:
1. NADH + Dihydroxyacetone phosphate + Hydrogen Ion => NAD + Glycerol 3-phosphate; catalyst: Glycerol-3-phosphate dehydrogenase [NAD(+)], cytoplasmic (GPD1)
2. Isotridecanoyl-CoA + Glycerol 3-phosphate => Coenzyme A + LPA(i-13:0/0:0); catalyst: Glycerol-3-phosphate acyltransferase 1, mitochondrial (GPAM)
3. Anteisotridecanoyl-CoA + LPA(i-13:0/0:0) => Coenzyme A + PA(i-13:0/a-13:0); catalyst: 1-acyl-sn-glycerol-3-phosphate acyltransferase epsilon (AGPAT5)
4. Cytidine triphosphate + PA(i-13:0/a-13:0) => CDP-DG(i-13:0/a-13:0) + Pyrophosphate; catalyst: Phosphatidate cytidylyltransferase 2 (CDS2); EC 2.7.7.41
5. CDP-DG(i-13:0/a-13:0) + Glycerol 3-phosphate => Cytidine monophosphate + PGP(i-13:0/a-13:0); catalyst: CDP-diacylglycerol--glycerol-3-phosphate 3-phosphatidyltransferase, mitochondrial (PGS1); EC 2.7.8.5
6. PGP(i-13:0/a-13:0) + Water => PG(i-13:0/a-13:0) + Phosphate; catalyst: Phosphatidylglycerophosphatase and protein-tyrosine phosphatase 1 (PTPMT1)
7. CDP-DG(a-15:0/i-13:0) + PG(i-13:0/a-13:0) => CL(i-13:0/a-13:0/a-15:0/i-13:0) + Cytidine monophosphate; catalyst: Cardiolipin synthase (CRLS1)

Linked pathways:
Glycolysis via Dihydroxyacetone phosphate

Proteins:
Phosphatidate cytidylyltransferase 2 (CDS2, O95674); Cardiolipin synthase (CRLS1, Q9UJA2); CDP-diacylglycerol--glycerol-3-phosphate 3-phosphatidyltransferase, mitochondrial (PGS1, Q32NB8); Glycerol-3-phosphate acyltransferase 1, mitochondrial (GPAM, Q9HCL2); Glycerol-3-phosphate dehydrogenase [NAD(+)], cytoplasmic (GPD1, P21695); Phosphatidylglycerophosphatase and protein-tyrosine phosphatase 1 (PTPMT1, Q8WUK0); 1-acyl-sn-glycerol-3-phosphate acyltransferase epsilon (AGPAT5, Q9NUQ2)

Metabolites:
Anteisotridecanoyl-CoA; CDP-DG(a-15:0/i-13:0); CDP-DG(i-13:0/a-13:0); CL(i-13:0/a-13:0/a-15:0/i-13:0); Coenzyme A; Cytidine monophosphate; Cytidine triphosphate; Dihydroxyacetone phosphate; Glycerol 3-phosphate; Hydrogen Ion; Isotridecanoyl-CoA; LPA(i-13:0/0:0); NAD; NADH; PA(i-13:0/a-13:0); PG(i-13:0/a-13:0); PGP(i-13:0/a-13:0); Phosphate; Pyrophosphate; Water

References:
PMID 16678169, PMID 21173190, PMID 22409430, PMID 18238778, PMID 16460752, PMID 24549054, PMID 7772607, PMID 14702039, PMID 17974005